# Cardiolipin Biosynthesis CL(18:4(6Z,9Z,12Z,15Z)/18:2(9Z,12Z)/22:5(4Z,7Z,10Z,13Z,16Z)/22:5(7Z,10Z,13Z,16Z,19Z)) (SMP0219992)

Organism: Homo sapiens
Category: Metabolite Pathway / Metabolic

## Summary
Cardiolipin (CL) is an important component of the inner mitochondrial membrane where it constitutes about 20% of the total lipid composition. It is essential for the optimal function of numerous enzymes that are involved in mitochondrial energy metabolism (Wikipedia). Cardiolipin biosynthesis occurs mainly in the mitochondria, but there also exists an alternative synthesis route for CDP-diacylglycerol that takes place in the endoplasmic reticulum. This second route may supplement this pathway. All membrane-localized enzymes are coloured dark green in the image. First, dihydroxyacetone phosphate (or glycerone phosphate) from glycolysis is used by the cytosolic enzyme glycerol-3-phosphate dehydrogenase [NAD(+)] to synthesize sn-glycerol 3-phosphate. Second, the mitochondrial outer membrane enzyme glycerol-3-phosphate acyltransferase esterifies an acyl-group to the sn-1 position of sn-glycerol 3-phosphate to form 1-acyl-sn-glycerol 3-phosphate (lysophosphatidic acid or LPA). Third, the enzyme 1-acyl-sn-glycerol-3-phosphate acyltransferase converts LPA into phosphatidic acid (PA or 1,2-diacyl-sn-glycerol 3-phosphate) by esterifying an acyl-group to the sn-2 position of the glycerol backbone. PA is then transferred to the inner mitochondrial membrane to continue cardiolipin synthesis. Fourth, magnesium-dependent phosphatidate cytidylyltransferase catalyzes the conversion of PA into CDP-diacylglycerol. Fifth, CDP-diacylglycerol--glycerol-3-phosphate 3-phosphatidyltransferase synthesizes phosphatidylglycerophosphate (PGP). Sixth, phosphatidylglycerophosphatase and protein-tyrosine phosphatase dephosphorylates PGP to form phosphatidylglycerol (PG). Last, cardiolipin synthase catalyzes the synthesis of cardiolipin by transferring a phosphatidyl group from a second CDP-diacylglycerol to PG. It requires a divalent metal cation cofactor.

## Reactions among these elements
1. Dihydroxyacetone phosphate + NADH => Glycerol 3-phosphate + NAD; catalysed by Glycerol-3-phosphate dehydrogenase [NAD(+)], cytoplasmic (GPD1)
2. Stearidonoyl-CoA + Glycerol 3-phosphate => Coenzyme A + LysoPA(18:4(6Z,9Z,12Z,15Z)/0:0); catalysed by Glycerol-3-phosphate acyltransferase (GPAM)

## Proteins
Glycerol-3-phosphate dehydrogenase [NAD(+)], cytoplasmic (GPD1, P21695); 1-Acyl-sn-glycerol-3-phosphate acyltransferase epsilon (AGPAT5, Q9NUQ2); Phosphatidate cytidylyltransferase 2 (CDS2, O95674); CDP-diacylglycerol--glycerol-3-phosphate 3-phosphatidyltransferase, mitochondrial (PGS1, Q32NB8); Phosphatidylglycerophosphatase and protein-tyrosine phosphatase 1 (PTPMT1, Q8WUK0); Cardiolipin synthase (CRLS1, Q9UJA2); Glycerol-3-phosphate acyltransferase

## Genes in the diagram
GPAM

## Metabolites
CDP-DG(22:5(4Z,7Z,10Z,13Z,16Z)/22:5(7Z,10Z,13Z,16Z,19Z)); Coenzyme A; Cytidine monophosphate; Cytidine triphosphate; Dihydroxyacetone phosphate; Glycerol 3-phosphate; Hydrogen Ion; Linoleoyl-CoA; LysoPA(18:4(6Z,9Z,12Z,15Z)/0:0); NAD; NADH; PA(18:4(6Z,9Z,12Z,15Z)/18:2(9Z,12Z)); PG(16:0/16:0); Phosphate; Pyrophosphate; Stearidonoyl-CoA; Water

## References
PMID 16678169, PMID 21173190, PMID 22409430, PMID 18238778, PMID 16460752, PMID 24549054, PMID 7772607, PMID 14702039, PMID 17974005